MAG4 (Sahak212/metabolic_models): EXC-STARCH-N27
Organism: an organism or community that the file does not name
3 reactions and 30 genes.

1. ATP phosphohydrolase (protein-secreting) (rxn00062_c0), EC 7.6.2.2, 3.6.3.44
   H2O + ATP -> Phosphate + H+ + ADP  (cytosol)
   Genes: (contig_1_6717_5098 or contig_1_25666_24968 or contig_3_325344_324616 or contig_3_28148_26553 or contig_4_154941_153223 or contig_4_1289864_1288257 or contig_4_693455_695311 or contig_4_1287235_1285427 or contig_4_1197079_1198593 or contig_4_37010_36363 or contig_4_1206522_1205275 or contig_4_962536_961043 or contig_4_983242_982499 or contig_4_977005_977763 or contig_4_683410_682724 or contig_4_1134693_1134064 or contig_4_958527_957358 or contig_6_18977_18273 or contig_6_19749_18991) and (contig_2_135966_138764 or contig_4_1374146_1371345) and (contig_4_1454006_1452510 or contig_4_720770_719421) and contig_4_1451344_1449989 and contig_4_1452428_1451571 and contig_4_270109_270843 and contig_4_153115_151304 and contig_4_1105930_1104656

2. Maltose-ABC transport (rxn05170_c0), EC 3.6.3.18, 3.6.3.19, 3.A.1.1.-
   H2O [cytosol] + ATP [cytosol] + Maltose [extracellular space] -> Phosphate [cytosol] + H+ [cytosol] + ADP [cytosol] + Maltose [cytosol]
   Genes: contig_3_28136_26559 or contig_4_983242_982499 or contig_4_977005_977763 or contig_6_19749_18991 or contig_4_693452_695092

3. ATP phosphohydrolase (disaccharide-importing) (rxn05608_c0), EC 7.5.2.1, 3.6.3.19
   H2O [cytosol] + ATP [cytosol] + Amylotriose [extracellular space] -> Phosphate [cytosol] + H+ [cytosol] + ADP [cytosol] + Amylotriose [cytosol]
   Genes: contig_3_28136_26559 or contig_4_983242_982499 or contig_4_977005_977763 or contig_6_19749_18991